One subsystem of Lactobacillus sp. UMNPBX4 (Tjmoutinho/Lactobacillus), a genome-scale metabolic model of Lactobacillus sp. UMNPBX4: 12 reactions and 10 genes.
The model file names no subsystems; reactions are grouped by the subsystem or pathway that their identifiers have in BiGG, VMH, KEGG or MetaCyc, so a group may be only a fragment of its pathway.

1. CDP-3,6-dideoxy-D-glucose 2-epimerase, EC 5.1.3.10
   CDPparatose ⇌ CDPtyvelose  (cytosol)
   Genes: 2042043_._3_._peg_._1605

2. N-Acetyl-D-glucosamine-6-phosphate amidohydrolase, EC 3.5.1.25
   H2O + N-Acetyl-D-glucosamine 6-phosphate ⇌ Acetate + D-Glucosamine phosphate  (cytosol)
   Genes: 2042043_._3_._peg_._1160 or 2042043_._3_._peg_._927

3. D-glucosamine-6-phosphate aminohydrolase (ketol isomerizing), EC 3.5.99.6
   H2O + D-Glucosamine phosphate → NH3 + D-fructose-6-phosphate  (cytosol)
   Genes: 2042043_._3_._peg_._228

4. D-Glucosamine 1-phosphate 1,6-phosphomutase, EC 5.4.2.10
   D-Glucosamine1-phosphate ⇌ D-Glucosamine phosphate  (cytosol)
   Genes: 2042043_._3_._peg_._654

5. UDP-N-acetylmuramate:NADP+ oxidoreductase, EC 1.1.1.158, 1.3.1.98
   NADP + UDP-MurNAc ⇌ NADPH + H+ + UDP-N-acetylglucosamine enolpyruvate  (cytosol)
   Genes: 2042043_._3_._peg_._661

6. Phosphoenolpyruvate:UDP-N-acetyl-D-glucosamine 1-carboxyvinyl-transferase, EC 2.5.1.7
   UDP-N-acetylglucosamine + Phosphoenolpyruvate ⇌ Phosphate + UDP-N-acetylglucosamine enolpyruvate  (cytosol)
   Genes: 2042043_._3_._peg_._852

7. Acetyl-CoA:D-glucosamine-1-phosphate N-acetyltransferase, EC 2.3.1.157
   Acetyl-CoA + D-Glucosamine1-phosphate → CoA + H+ + N-Acetyl-D-glucosamine1-phosphate  (cytosol)
   Genes: 2042043_._3_._peg_._842 and 2042043_._3_._peg_._842

8. UTP:N-acetyl-alpha-D-glucosamine-1-phosphate uridylyltransferase, EC 2.7.7.23
   UTP + N-Acetyl-D-glucosamine1-phosphate ⇌ PPi + UDP-N-acetylglucosamine  (cytosol)
   Genes: 2042043_._3_._peg_._842 and 2042043_._3_._peg_._842

9. UDP-N-acetyl-D-glucosamine 2-epimerase, EC 3.2.1.183, 5.1.3.14
   H2O + UDP-N-acetylglucosamine → UDP + N-Acetyl-D-mannosamine  (cytosol)
   Genes: 2042043_._3_._peg_._1605

10. UDP-N-acetyl-D-glucosamine 4-epimerase, EC 5.1.3.2, 5.1.3.7
   UDP-N-acetylglucosamine ⇌ UDP-N-acetyl-D-galactosamine  (cytosol)
   Genes: 2042043_._3_._peg_._1868

11. UDP-N-acetyl-D-glucosamine 2-epimerase, EC 5.1.3.14
   UDP-N-acetylglucosamine ⇌ UDP-N-acetyl-D-mannosamine  (cytosol)
   Genes: 2042043_._3_._peg_._1605

12. ATP:D-galacturonate 1-phosphotransferase, EC 2.7.1.44
   ATP + D-Galacturonate ⇌ ADP + H+ + D-Galacturonate 1-phosphate  (cytosol)
   Genes: 2042043_._3_._peg_._1114

Subsystem: Amino sugar and nucleotide sugar metabolism